One subsystem of EX_rib__D_e8.33-EX_cytd_e15.0Context_Model (extrevaro/e-merlin), a genome-scale metabolic model of Escherichia coli str. K-12 substr. MG1655: 36 reactions and 46 genes.
The model file names no subsystems; reactions are grouped by the subsystem or pathway that their identifiers have in BiGG, VMH, KEGG or MetaCyc, so a group may be only a fragment of its pathway.

1. Silver transport out via proton antiport
   Silver [cytosol] + H+ [extracellular space] => Silver [extracellular space] + H+ [cytosol]
   Genes: cusC [b0572] and cusF [b0573] and cusB [b0574] and cusA [b0575]

2. Calcium / sodium antiporter (1:1)
   Calcium [cytosol] + Sodium [periplasm] <=> Calcium [periplasm] + Sodium [cytosol]
   Genes: yrbG [b3196]

3. Cadmium (Cd+2) ABC transporter (periplasm), EC 3.6.3.3, 3.6.3.46
   ATP C10H12N5O13P3 [cytosol] + Cadmium [cytosol] + H2O [cytosol] => ADP C10H12N5O10P2 [cytosol] + Cadmium [periplasm] + H+ [cytosol] + Phosphate [cytosol]
   Genes: zntA [b3469]

4. Cadmium (Cd+2) transport out via proton antiport (periplasm)
   Cadmium [cytosol] + H+ [periplasm] => Cadmium [periplasm] + H+ [cytosol]
   Genes: zitB [b0752] or fieF [b3915]

5. Chloride transport out via proton antiport (2:1) (periplasm)
   2 Chloride [periplasm] + H+ [cytosol] => 2 Chloride [cytosol] + H+ [periplasm]
   Genes: clcA [b0155] or clcB [b1592]

6. Cyanide sulfurtransferase (periplasmic), EC 2.8.1.1
   Hydrogen cyanide + Thiosulfate => H+ + Sulfite + Thiocyanate  (periplasm)
   Genes: pspE [b1308]

7. Iron (II) transport in via proton symport (periplasm)
   Fe2+ [periplasm] + H+ [periplasm] => Fe2+ [cytosol] + H+ [cytosol]
   Genes: mntH [b2392]

8. Iron (+2) transport in via permease (no H+)
   Fe2+ [periplasm] => Fe2+ [cytosol]
   Genes: zupT [b3040]

9. Iron (III) transport via ABC system (periplasm to cytoplasm), EC 3.6.3.30
   ATP C10H12N5O13P3 [cytosol] + Iron (Fe3+) [periplasm] + H2O [cytosol] => ADP C10H12N5O10P2 [cytosol] + Iron (Fe3+) [cytosol] + H+ [cytosol] + Phosphate [cytosol]

10. Mercury (Hg+2) ABC transporter (periplasm)
   ATP C10H12N5O13P3 [cytosol] + H2O [cytosol] + Mercury charged 2 Hg [cytosol] => ADP C10H12N5O10P2 [cytosol] + H+ [cytosol] + Mercury charged 2 Hg [periplasm] + Phosphate [cytosol]
   Genes: zntA [b3469]

11. Magnesium (Mg+2) transport in/out via proton antiport (periplasm)
   2 H+ [cytosol] + Magnesium [periplasm] <=> 2 H+ [periplasm] + Magnesium [cytosol]

12. Molybdate transport via ABC system (periplasm), EC 3.6.3.29
   ATP C10H12N5O13P3 [cytosol] + H2O [cytosol] + Molybdate [periplasm] => ADP C10H12N5O10P2 [cytosol] + H+ [cytosol] + Molybdate [cytosol] + Phosphate [cytosol]
   Genes: (modA [b0763] and modB [b0764] and modC [b0765]) or (cysA [b2422] and cysW [b2423] and cysU [b2424] and cysP [b2425]) or (cysA [b2422] and cysW [b2423] and cysU [b2424] and sbp [b3917])

13. Ammonia reversible transport (periplasm)
   Ammonium [periplasm] <=> Ammonium [cytosol]
   Genes: amtB [b0451] (can also be spontaneous)

14. Sodium proton antiporter (H:NA is 2) (periplasm)
   2 H+ [periplasm] + Sodium [cytosol] => 2 H+ [cytosol] + Sodium [periplasm]
   Genes: nhaA [b0019]

15. Phosphate reversible transport via symport (periplasm)
   H+ [periplasm] + Phosphate [periplasm] <=> H+ [cytosol] + Phosphate [cytosol]
   Genes: pitB [b2987] or pitA [b3493]

16. Sulfate transport in via proton symport (periplasm to cytoplasm)
   H+ [periplasm] + Sulfate [periplasm] => H+ [cytosol] + Sulfate [cytosol]
   Genes: dauA [b1206]

17. Sulfate transport via ABC system (periplasm), EC 3.6.3.25
   ATP C10H12N5O13P3 [cytosol] + H2O [cytosol] + Sulfate [periplasm] => ADP C10H12N5O10P2 [cytosol] + H+ [cytosol] + Phosphate [cytosol] + Sulfate [cytosol]
   Genes: (modA [b0763] and modB [b0764] and modC [b0765]) or (cysA [b2422] and cysW [b2423] and cysU [b2424] and cysP [b2425]) or (cysA [b2422] and cysW [b2423] and cysU [b2424] and sbp [b3917])

18. Tungstate transport via ABC system (periplasm), EC 3.6.3.55
   ATP C10H12N5O13P3 [cytosol] + H2O [cytosol] + Tungstate [periplasm] => ADP C10H12N5O10P2 [cytosol] + H+ [cytosol] + Phosphate [cytosol] + Tungstate [cytosol]
   Genes: modA [b0763] and modB [b0764] and modC [b0765]

19. Cobalt (Co+2) ABC transporter (periplasm)
   ATP C10H12N5O13P3 [cytosol] + Co2+ [cytosol] + H2O [cytosol] => ADP C10H12N5O10P2 [cytosol] + Co2+ [periplasm] + H+ [cytosol] + Phosphate [cytosol]
   Genes: zntA [b3469]

20. Cobalt transport in via permease (no H+)
   Co2+ [periplasm] => Co2+ [cytosol]
   Genes: zupT [b3040] or corA [b3816]

21. Cobalt (Co+2) transport out via proton antiport (periplasm)
   Co2+ [cytosol] + H+ [periplasm] => Co2+ [periplasm] + H+ [cytosol]
   Genes: zitB [b0752] or fieF [b3915]

22. Copper (Cu+2) ABC transporter (periplasm), EC 3.6.3, 3.6.3.4
   ATP C10H12N5O13P3 [cytosol] + Copper [cytosol] + H2O [cytosol] => ADP C10H12N5O10P2 [cytosol] + Copper [periplasm] + H+ [cytosol] + Phosphate [cytosol]
   Genes: zntA [b3469]

23. Copper transport in via permease (no H+)
   Copper [periplasm] => Copper [cytosol]
   Genes: zupT [b3040]

24. Potassium transport in via proton symport (periplasm)
   H+ [periplasm] + Potassium [periplasm] => H+ [cytosol] + Potassium [cytosol]
   Genes: kch [b1250] or kup [b3747] or (sapD [b1291] and trkG [b1363] and trkA [b3290]) or (sapD [b1291] and trkA [b3290] and trkH [b3849])

25. Potassium transport out via proton antiport (periplasm)
   H+ [periplasm] + Potassium [cytosol] => H+ [cytosol] + Potassium [periplasm]
   Genes: kefC [b0047] or mdfA [b0842] or chaA [b1216] or kefB [b3350]

26. Manganese (Mn+2) transport out via proton antiport (periplasm)
   H+ [periplasm] + Manganese [cytosol] => H+ [cytosol] + Manganese [periplasm]
   Genes: zitB [b0752] or fieF [b3915]

27. Manganese transport in via permease (no H+)
   Manganese [periplasm] => Manganese [cytosol]
   Genes: zupT [b3040]

28. Nickle (Ni+2) ABC transporter (periplasm), EC 3.6.3.24
   ATP C10H12N5O13P3 [cytosol] + H2O [cytosol] + Nickel [cytosol] => ADP C10H12N5O10P2 [cytosol] + H+ [cytosol] + Nickel [periplasm] + Phosphate [cytosol]
   Genes: zntA [b3469]

29. Nickel (+2) transport in via permease (no H+)
   Nickel [periplasm] => Nickel [cytosol]
   Genes: corA [b3816]

30. Nickle (Ni+2) transport out via proton antiport (periplasm)
   H+ [periplasm] + Nickel [cytosol] => H+ [cytosol] + Nickel [periplasm]
   Genes: zitB [b0752] or fieF [b3915]

31. Nickel transport via ABC system (uptake, periplasm), EC 3.6.3.24
   ATP C10H12N5O13P3 [cytosol] + H2O [cytosol] + Nickel [periplasm] => ADP C10H12N5O10P2 [cytosol] + H+ [cytosol] + Nickel [cytosol] + Phosphate [cytosol]
   Genes: mgtA [b4242] or (nikA [b3476] and nikB [b3477] and nikC [b3478] and nikD [b3479] and nikE [b3480])

32. Nitrite transport in via proton symport, reversible (periplasm)
   H+ [periplasm] + Nitrite [periplasm] <=> H+ [cytosol] + Nitrite [cytosol]
   Genes: narK [b1223] or nirC [b3367]

33. Nitrate transport in via nitrite antiport (periplasm)
   Nitrite [cytosol] + Nitrate [periplasm] => Nitrite [periplasm] + Nitrate [cytosol]
   Genes: narK [b1223] or narU [b1469]

34. Zinc (Zn+2) ABC transporter, efflux (periplasm), EC 3.6.3.5
   ATP C10H12N5O13P3 [cytosol] + H2O [cytosol] + Zinc [cytosol] => ADP C10H12N5O10P2 [cytosol] + H+ [cytosol] + Phosphate [cytosol] + Zinc [periplasm]
   Genes: zntA [b3469]

35. Zinc transport in via permease (no H+)
   Zinc [periplasm] => Zinc [cytosol]
   Genes: zupT [b3040]

36. Zinc (Zn+2) transport out via proton antiport (periplasm)
   H+ [periplasm] + Zinc [cytosol] => H+ [cytosol] + Zinc [periplasm]
   Genes: zitB [b0752] or fieF [b3915]

Genes: cusC, cusF, cusB, cusA, yrbG, zntA, zitB, fieF, clcA, clcB, zupT, corA, pspE, mntH, kch, kup, sapD, trkG, trkA, trkH, kefC, mdfA, chaA, kefB, modA, modB, modC, cysA, cysW, cysU, cysP, sbp, amtB, mgtA, nikA, nikB, nikC, nikD, nikE, narK, nirC, narU, nhaA, pitB, pitA, dauA

Subsystem: Inorganic Ion Transport and Metabolism